Aminobenzoate degradation in Helicobacter pylori J166
Subsystem of 102611.3 (emmamglass/PATHGENN), a genome-scale metabolic model of Helicobacter pylori J166. It holds 4 reactions and 4 genes.
The model file names no subsystems; reactions are grouped by the subsystem or pathway that their identifiers have in BiGG, VMH, KEGG or MetaCyc, so a group may be only a fragment of its pathway.
Identifiers like phr:C6569_00880 are KEGG genes, often of other species, which seem to stand in for this genome's matching genes.

- Vanillin + H2O + NAD <=> Vanillate + NADH + 2 H+ in the cytosol. vanillin:NAD oxidoreductase (EC 1.2.1.67), encoded by phr:C6569_00880.
- Benzoyl phosphate + H2O => Benzoate + Phosphate + H+ in the cytosol. Benzoyl phosphate phosphohydrolase (EC 3.6.1.7), encoded by kol:Kole_0583.
- Benzamide + H2O => NH3 + Benzoate in the cytosol. Acylamide aminohydrolase (EC 3.5.1.4), encoded by hpl:HPB8_1268.
- 4-Hydroxybenzoate + H+ => Phenol + CO2 in the cytosol. 4-Hydroxybenzoate Carboxy-Lyase (Phenol-Forming) (EC 4.1.1.61), encoded by hpe:HPELS_07605.